# Cardiolipin Biosynthesis CL(13:0/22:0/i-22:0/24:0) (PW197665)

Organism: Homo sapiens
Category: Metabolic

## Description
Cardiolipin (CL) is an important component of the inner mitochondrial membrane where it constitutes about 20% of the total lipid composition. It is essential for the optimal function of numerous enzymes that are involved in mitochondrial energy metabolism (Wikipedia). Cardiolipin biosynthesis occurs mainly in the mitochondria, but there also exists an alternative synthesis route for CDP-diacylglycerol that takes place in the endoplasmic reticulum. This second route may supplement this pathway. All membrane-localized enzymes are coloured dark green in the image. First, dihydroxyacetone phosphate (or glycerone phosphate) from glycolysis is used by the cytosolic enzyme glycerol-3-phosphate dehydrogenase [NAD(+)] to synthesize sn-glycerol 3-phosphate. Second, the mitochondrial outer membrane enzyme glycerol-3-phosphate acyltransferase esterifies an acyl-group to the sn-1 position of sn-glycerol 3-phosphate to form 1-acyl-sn-glycerol 3-phosphate (lysophosphatidic acid or LPA). Third, the enzyme 1-acyl-sn-glycerol-3-phosphate acyltransferase converts LPA into phosphatidic acid (PA or 1,2-diacyl-sn-glycerol 3-phosphate) by esterifying an acyl-group to the sn-2 position of the glycerol backbone. PA is then transferred to the inner mitochondrial membrane to continue cardiolipin synthesis. Fourth, magnesium-dependent phosphatidate cytidylyltransferase catalyzes the conversion of PA into CDP-diacylglycerol. Fifth, CDP-diacylglycerol--glycerol-3-phosphate 3-phosphatidyltransferase synthesizes phosphatidylglycerophosphate (PGP). Sixth, phosphatidylglycerophosphatase and protein-tyrosine phosphatase dephosphorylates PGP to form phosphatidylglycerol (PG). Last, cardiolipin synthase catalyzes the synthesis of cardiolipin by transferring a phosphatidyl group from a second CDP-diacylglycerol to PG. It requires a divalent metal cation cofactor.

## References
PMID 16678169, PMID 21173190, PMID 22409430, PMID 18238778, PMID 16460752